L-tyrosine biosynthesis III in an organism or community that the file does not name
Subsystem of bin_009 (David-Lee86/min-com-choc), a genome-scale metabolic model of an organism or community that the file does not name. It holds 4 reactions and 2 genes.

1. Chorismate pyruvatemutase (CHORISMATEMUT-RXN)
   chorismate -> prephenate  (cytosol)
   Genes: bin_009_contig12_118860_119699_+

2. L-arogenate:2-oxoglutarate aminotransferase (PREPHENATE-TRANSAMINE-RXN)
   L-arogenate + 2-oxoglutarate <-> prephenate + L-glutamate  (cytosol)

3. L-Aspartate:2-oxoglutarate aminotransferase (PREPHENATE-ASP-TRANSAMINE-RXN)
   L-arogenate + oxaloacetate <-> prephenate + L-aspartate  (cytosol)

4. L-arogenate:NAD+ oxidoreductase (CYCLOHEXADIENYL-DEHYDROGENASE-RXN)
   L-arogenate + NAD+ -> L-tyrosine + CO2 + NADH  (cytosol)
   Genes: bin_009_contig20_25800_26729_+